# Base excision repair - Marinobacter sp. Arc7-DN-1
KEGG pathway mara03410
Organism: Marinobacter sp. Arc7-DN-1 (Prokaryotes > Bacteria > other Gammaproteobacteria > Marinobacter)
Derived from the reference map by orthology, which does not show that the pathway is active here.
Class: Genetic Information Processing > Replication and repair

Genes:
  nth (D0851_19860): endonuclease III [K10773; EC 3.2.2.-, 4.2.99.18]
  D0851_17610: uracil-DNA glycosylase [K03648; EC 3.2.2.27]
  D0851_09050: adenine DNA glycosylase [K03575; EC 3.2.2.31]
  D0851_13325: bifunctional DNA-formamidopyrimidine glycosylase/DNA-(apurinic or apyrimidinic site) lyase [K10563; EC 3.2.2.23, 4.2.99.18]
  D0851_11640: DNA-3-methyladenine glycosylase I [K01246; EC 3.2.2.20]
  D0851_02400: exodeoxyribonuclease III [K01142; EC 3.1.11.2]
  D0851_15185: exodeoxyribonuclease III [K01142; EC 3.1.11.2]
  D0851_15160: DNA polymerase I [K02335; EC 2.7.7.7]
  recJ (D0851_17595): single-stranded-DNA-specific exonuclease RecJ [K07462; EC 3.1.-.-]
  ligA (D0851_01025): NAD-dependent DNA ligase LigA [K01972; EC 6.5.1.2]
